One subsystem of AGORA2 Paenibacillus sp HGF7, a genome-scale metabolic model of Paenibacillus sp HGF7, version 2.01: 10 reactions and 11 genes.
Reactions are grouped by the subsystem they have in other AGORA2 strains.

- apoprotein + CoA → acyl carrier protein + H+ + adenosine 3,5-bismonophosphate(4-) in the cytoplasm. acyl-carrier protein synthase (EC 2.7.8.7), encoded by HMPREF9413_RS03645 or HMPREF9413_RS23915. MetaNetX MNXR81542.
- 3-methyl-2-oxobutanoate + H2O + 5,10-Methylenetetrahydrofolate → 2-Dehydropantoate + 5,6,7,8-Tetrahydrofolate in the cytoplasm. 3-methyl-2-oxobutanoate hydroxymethyltransferase (EC 2.1.2.11), encoded by HMPREF9413_RS20785. MetaNetX MNXR3626.
- 2-Dehydropantoate + H+ + NADPH ⇌ NADP+ + (R)-Pantoate in the cytoplasm. 2 dehydropantoate 2 reductase (EC 1.1.1.169), encoded by HMPREF9413_RS04200 or HMPREF9413_RS00320. MetaNetX MNXR1788.
- beta-alanine + ATP + (R)-Pantoate → AMP + H+ + (R)-Pantothenate + Diphosphate in the cytoplasm. pantothenate synthase (EC 6.3.2.1), encoded by HMPREF9413_RS20780. MetaNetX MNXR4088.
- ATP + (R)-Pantothenate → D-4-Phosphopantothenate + ADP + H+ in the cytoplasm. Pantothenate Kinase (EC 2.7.1.33), encoded by HMPREF9413_RS03045. Rhea 16376; KEGG R03018; MetaNetX MNXR103050.
- D-4-Phosphopantothenate + ATP + L-cysteine → N-((R)-4-Phosphopantothenoyl)-L-cysteine + AMP + H+ + Diphosphate in the cytoplasm. Phosphopantothenate-Cysteine Ligase (EC 6.3.2.-, 6.3.2.5), encoded by HMPREF9413_RS06400. Rhea 25159; KEGG R04230; MetaNetX MNXR103120.
- N-((R)-4-Phosphopantothenoyl)-L-cysteine + H+ → CO2 + Pantetheine 4-phosphate in the cytoplasm. Phosphopantothenoylcysteine Decarboxylase (EC 4.1.1.36), encoded by HMPREF9413_RS06400 and HMPREF9413_RS06400. Rhea 16796; KEGG R03269; MetaNetX MNXR103098.
- ATP + H+ + Pantetheine 4-phosphate → Dephospho-CoA + Diphosphate in the cytoplasm. Phosphopantetheine Adenylyltransferase (Ec 2.7.7.3), encoded by HMPREF9413_RS08355 or HMPREF9413_RS20120. MetaNetX MNXR4514.
- ATP + Dephospho-CoA → ADP + CoA + H+ in the cytoplasm. Dephospho Coenzyme A Kinase (EC 2.7.1.24), encoded by HMPREF9413_RS00950. Rhea 18248; KEGG R00130; MetaNetX MNXR97762.
- D-4-Phosphopantothenate + CTP + L-cysteine → N-((R)-4-Phosphopantothenoyl)-L-cysteine + CMP + H+ + Diphosphate in the cytoplasm. (R)-4-Phosphopantothenate:L-Cysteine Ligase Ec:6.3.2.5, encoded by HMPREF9413_RS06400. MetaNetX MNXR4400.

Subsystem: CoA synthesis